Cardiolipin Biosynthesis CL(14:0/15:0/i-17:0/a-25:0) (SMP0273994)

Organism: Mus musculus
Category: Metabolite Pathway / Metabolic

Summary:
Cardiolipin (CL) is an important component of the inner mitochondrial membrane where it constitutes about 20% of the total lipid composition. It is essential for the optimal function of numerous enzymes that are involved in mitochondrial energy metabolism (Wikipedia). Cardiolipin biosynthesis occurs mainly in the mitochondria, but there also exists an alternative synthesis route for CDP-diacylglycerol that takes place in the endoplasmic reticulum. This second route may supplement this pathway. All membrane-localized enzymes are coloured dark green in the image. First, dihydroxyacetone phosphate (or glycerone phosphate) from glycolysis is used by the cytosolic enzyme glycerol-3-phosphate dehydrogenase [NAD(+)] to synthesize sn-glycerol 3-phosphate. Second, the mitochondrial outer membrane enzyme glycerol-3-phosphate acyltransferase esterifies an acyl-group to the sn-1 position of sn-glycerol 3-phosphate to form 1-acyl-sn-glycerol 3-phosphate (lysophosphatidic acid or LPA). Third, the enzyme 1-acyl-sn-glycerol-3-phosphate acyltransferase converts LPA into phosphatidic acid (PA or 1,2-diacyl-sn-glycerol 3-phosphate) by esterifying an acyl-group to the sn-2 position of the glycerol backbone. PA is then transferred to the inner mitochondrial membrane to continue cardiolipin synthesis. Fourth, magnesium-dependent phosphatidate cytidylyltransferase catalyzes the conversion of PA into CDP-diacylglycerol. Fifth, CDP-diacylglycerol--glycerol-3-phosphate 3-phosphatidyltransferase synthesizes phosphatidylglycerophosphate (PGP). Sixth, phosphatidylglycerophosphatase and protein-tyrosine phosphatase dephosphorylates PGP to form phosphatidylglycerol (PG). Last, cardiolipin synthase catalyzes the synthesis of cardiolipin by transferring a phosphatidyl group from a second CDP-diacylglycerol to PG. It requires a divalent metal cation cofactor.

References:
PMID 3027100, PMID 3755721, PMID 3015943, PMID 1721057, PMID 16682971, PMID 16141072